One subsystem of 2025659.0 (lanl/friendlyNets), a genome-scale metabolic model of Bacteroides celer: 9 reactions and 5 genes.
The model file names no subsystems; reactions are grouped by the subsystem or pathway that their identifiers have in BiGG, VMH, KEGG or MetaCyc, so a group may be only a fragment of its pathway.

1. D-ribulose 5-phosphate formate-lyase (L-3,4-dihydroxybutan-2-one 4-phosphate-forming), EC 4.1.99.12
   D-Ribulose5-phosphate → Formate + 3-4-dihydroxy-2-butanone4-phosphate + H+  (cytosol)
   Genes: WP_004299085.1

2. 5-amino-6-(D-ribitylamino)uracil butanedionetransferase, EC 2.5.1.78
   4--1-D-Ribitylamino-5-aminouracil + 3-4-dihydroxy-2-butanone4-phosphate → 6-7-Dimethyl-8--1-D-ribityllumazine + 2 H2O + Phosphate + H+  (cytosol)
   Genes: WP_004301766.1

3. 6,7-Dimethyl-8-(1-D-ribityl)lumazine:6,7-dimethyl-8-(1-D-ribityl)lumazine 2,3-butanediyltransferase, EC 2.5.1.9
   H+ + 2 6-7-Dimethyl-8--1-D-ribityllumazine → Riboflavin + 4--1-D-Ribitylamino-5-aminouracil  (cytosol)
   Genes: WP_004303876.1

4. ATP:riboflavin 5'-phosphotransferase, EC 2.7.1.26
   Riboflavin + ATP → FMN + ADP + H+  (cytosol)
   Genes: WP_074636467.1

5. ATP:FMN adenylyltransferase, EC 2.7.7.2
   ATP + FMN → PPi + FAD  (cytosol)
   Genes: WP_074636467.1

6. GTP 7,8-8,9-dihydrolase (diphosphate-forming), EC 3.5.4.25
   3 H2O + GTP → 2,5-Diamino-6-(5'-phosphoribosylamino)-4-pyrimidineone + PPi + Formate + 3 H+  (cytosol)
   Genes: WP_004299085.1

7. 2,5-Diamino-6-hydroxy-4-(5-phosphoribosylamino)-pyrimidine 2-aminohydrolase, EC 3.5.4.26
   H2O + H+ + 2,5-Diamino-6-(5'-phosphoribosylamino)-4-pyrimidineone → 5-Amino-6--5-phosphoribosylaminouracil + NH3  (cytosol)
   Genes: WP_099146966.1

8. 5-amino-6-(5-phosphoribitylamino)uracil:NADP+ 1'-oxidoreductase, EC 1.1.1.193
   5-Amino-6--5-phosphoribitylaminouracil + NADP ⇌ NADPH + H+ + 5-Amino-6--5-phosphoribosylaminouracil  (cytosol)
   Genes: WP_099146966.1

9. 2,5-diamino-6-ribitylamino-4(3H)-pyrimidinone 5'-phosphate deaminase, EC 3.5.4.-
   2,5-diamino-6-ribitylamino-4(3H)-pyrimidinone 5'-phosphate + H2O + H+ → NH3 + 5-Amino-6--5-phosphoribitylaminouracil  (cytosol)
   Genes: WP_099146966.1

Subsystem: Riboflavin metabolism